One subsystem of Lactobacillus fructivorans KCTC 3543 DSM 20203 (ModelSEED/AGORA2_models), a genome-scale metabolic model of Fructilactobacillus fructivorans: 4 reactions and 4 genes.
The model file names no subsystems; reactions are grouped by the subsystem or pathway that their identifiers have in BiGG, VMH, KEGG or MetaCyc, so a group may be only a fragment of its pathway.

- Citrate → Acetate + Oxaloacetate in the cytoplasm. Citrate Lyase (EC 4.1.3.6), encoded by FC73_RS01590 or FC73_RS01585 or FC73_RS01595. Rhea 10763; KEGG R00362; MetaNetX MNXR96731.
- Fumarate + Menaquinol 8 → Menaquinone 8 + Succinate in the cytoplasm. fumarate reductase (EC 1.3.99.1), no gene assigned. MetaNetX MNXR26704.
- 2-Demethylmenaquinol 8 + Fumarate → 2-Demethylmenaquinone 8 + Succinate in the cytoplasm. fumarate reductase (EC 1.3.99.1), no gene assigned. MetaNetX MNXR69006.
- Fumarate + Water ⇌ L-malate in the cytoplasm. Fumarase (EC 4.2.1.2), encoded by FC73_RS06425. Rhea 12463; KEGG R01082; MetaNetX MNXR99705.

Genes: FC73_RS01590, FC73_RS01585, FC73_RS01595, FC73_RS06425

Subsystem: Citric Acid Cycle